Reactions with no subsystem in Saccharomyces cerevisiae S288C (part 11 of 132)
Subsystem of modelSCE_Insulin (edkerk/pcSecYeastSpecies), a genome-scale metabolic model of Saccharomyces cerevisiae S288C. It holds 21258 reactions and 874 genes.

1964. YDL095W M9 cycle accumulation sec acc kar2p complex (YDL095W_cycle_accumulation_sec_acc_Kar2p_complex)
   200 H2O + 200 ATP + YDL095W_M9_misf2 → 200 H+ + 200 phosphate + 200 ADP + YDL095W_M9_misfolding_acc  (endoplasmic reticulum)

1965. YDR261C_ERNG_NG_OSTC_complex ER N-glycosylation (YDR261C_ERNG_NG_sec_OSTC_complex)
   15 Glucose(3)Mannose(9)GlucoseNAc(2)-PP-dolichol + YDR261C → 15 dolichyl phosphate + YDR261C_G3M9  (endoplasmic reticulum)

1966. YDR261C_ERNG_FLI_NG_Cwh41p_complex ER Glycan trimming I (YDR261C_ERNG_FLI_NG_sec_Cwh41p_complex)
   15 H2O + YDR261C_G3M9 → 15 D-glucose + YDR261C_G2M9  (endoplasmic reticulum)

1967. YDR261C_ERNG_FLII_NG_Rot2p_complex ER Glycan trimming II (YDR261C_ERNG_FLII_NG_sec_Rot2p_complex)
   15 H2O + YDR261C_G2M9 → 15 D-glucose + YDR261C_G1M9  (endoplasmic reticulum)

1968. YDR261C_ERNG_FLIII_NG_Rot2p_complex ER Glycan trimming III (YDR261C_ERNG_FLIII_NG_sec_Rot2p_complex)
   15 H2O + YDR261C_G1M9 → 15 D-glucose + YDR261C_M9  (endoplasmic reticulum)

1969. YDR261C_ERNG_FLIV_NG_Mns1p_complex ER demanosylation I (YDR261C_ERNG_FLIV_NG_sec_Mns1p_complex)
   15 H2O + YDR261C_M9 → 15 D-mannose + YDR261C_M8  (endoplasmic reticulum)

1970. YDR261C_M8_s_COPII_normal_ERGL1A_sec_Sec12p_Sar1p_Sec23p_Sec24p_Erv29p_Bet1p_Bos1p_complex Pre budding complex forming for soluble proteins (YDR261C_COPII_normal_ERGL1A_sec_Sec12p_Sar1p_Sec23p_Sec24p_Erv29p_Bet1p_Bos1p_complex)
   H2O + GTP + YDR261C_M8 → H+ + phosphate + GDP + YDR261C_M8_COP_coated  (endoplasmic reticulum)

1971. YDR261C M9 ERAD misfold sec Kar2p complex (YDR261C_misfold_ERAD_sec_Kar2p_complex)
   14 H2O + 14 ATP + YDR261C_M9 → 14 H+ + 14 phosphate + 14 ADP + YDR261C_M9_misf  (endoplasmic reticulum)

1972. YDR261C M9 ERAD2B (YDR261C_ERAD2B)
   YDR261C_M9_misf → YDR261C_M9_misf_G1  (endoplasmic reticulum)

1973. YDR261C_M9_ER demanosylation_s_ERAD3A_sec_Mns1p_complex (YDR261C_ERAD3A_sec_Mns1p_complex)
   15 H2O + YDR261C_M9_misf_G1 → 15 D-mannose + YDR261C_M9_misf_G2  (endoplasmic reticulum)

1974. YDR261C_M9_ERNG_FL_NG_Htm1p_Pdi1P complex ER demanosylation (YDR261C_ERAD4A_sec_Mnl1p_Pdi1p_complex)
   15 H2O + YDR261C_M9_misf_G2 → 15 D-mannose + YDR261C_M9_misf_G3  (endoplasmic reticulum)

1975. YDR261C M9 GPImisfoldII (YDR261C_ERAD5B)
   YDR261C_M9_misf_G3 → YDR261C_M9_misf_G4  (endoplasmic reticulum)

1976. YDR261C_M9_Survaliancecplx formation of misfoled protein_Yos9p_Hrd3p_Hrd1p_Usa1p_Der1p (YDR261C_ERADL_sec_Cue1p_Ubc6p_Ubc7p_Yos9p_Hrd1p_Hrd3p_Der1p_Usa1p_complex)
   YDR261C_M9_misf_G4 → YDR261C_M9_misf_G5  (endoplasmic reticulum)

1977. YDR261C M9 cycle accumulation (YDR261C_cycle_accumulation)
   YDR261C_M9_misf → YDR261C_M9_misf2  (endoplasmic reticulum)

1978. YDR261C M9 cycle accumulation sec acc kar2p complex (YDR261C_cycle_accumulation_sec_acc_Kar2p_complex)
   140 H2O + 140 ATP + YDR261C_M9_misf2 → 140 H+ + 140 phosphate + 140 ADP + YDR261C_M9_misfolding_acc  (endoplasmic reticulum)

1979. YDR342C_ERNG_NG_OSTC_complex ER N-glycosylation (YDR342C_ERNG_NG_sec_OSTC_complex)
   2 Glucose(3)Mannose(9)GlucoseNAc(2)-PP-dolichol + YDR342C → 2 dolichyl phosphate + YDR342C_G3M9  (endoplasmic reticulum)

1980. YDR342C_ERNG_FLI_NG_Cwh41p_complex ER Glycan trimming I (YDR342C_ERNG_FLI_NG_sec_Cwh41p_complex)
   2 H2O + YDR342C_G3M9 → 2 D-glucose + YDR342C_G2M9  (endoplasmic reticulum)

1981. YDR342C_ERNG_FLII_NG_Rot2p_complex ER Glycan trimming II (YDR342C_ERNG_FLII_NG_sec_Rot2p_complex)
   2 H2O + YDR342C_G2M9 → 2 D-glucose + YDR342C_G1M9  (endoplasmic reticulum)

1982. YDR342C_ERNG_FLIII_NG_Rot2p_complex ER Glycan trimming III (YDR342C_ERNG_FLIII_NG_sec_Rot2p_complex)
   2 H2O + YDR342C_G1M9 → 2 D-glucose + YDR342C_M9  (endoplasmic reticulum)

1983. YDR342C_ERNG_FLIV_NG_Mns1p_complex ER demanosylation I (YDR342C_ERNG_FLIV_NG_sec_Mns1p_complex)
   2 H2O + YDR342C_M9 → 2 D-mannose + YDR342C_M8  (endoplasmic reticulum)

1984. YDR342C_M8_COPII_TransM_ERGL1B_sec_Sec12p_Sar1p_Sec23p_Sec24p_Bet1p_Bos1p_complex Pre budding complex forming for soluble proteins (YDR342C_COPII_TransM_ERGL1B_sec_Sec12p_Sar1p_Sec23p_Sec24p_Bet1p_Bos1p_complex)
   H2O + GTP + YDR342C_M8 → H+ + phosphate + GDP + YDR342C_M8_COP_coated  (endoplasmic reticulum)

1985. YDR342C M9 ERAD misfold sec Kar2p complex (YDR342C_misfold_ERAD_sec_Kar2p_complex)
   14 H2O + 14 ATP + YDR342C_M9 → 14 H+ + 14 phosphate + 14 ADP + YDR342C_M9_misf  (endoplasmic reticulum)

1986. YDR342C M9 ERAD2B (YDR342C_ERAD2B)
   YDR342C_M9_misf → YDR342C_M9_misf_G1  (endoplasmic reticulum)

1987. YDR342C_M9_ER demanosylation_s_ERAD3A_sec_Mns1p_complex (YDR342C_ERAD3A_sec_Mns1p_complex)
   2 H2O + YDR342C_M9_misf_G1 → 2 D-mannose + YDR342C_M9_misf_G2  (endoplasmic reticulum)

1988. YDR342C_M9_ERNG_FL_NG_Htm1p_Pdi1P complex ER demanosylation (YDR342C_ERAD4A_sec_Mnl1p_Pdi1p_complex)
   2 H2O + YDR342C_M9_misf_G2 → 2 D-mannose + YDR342C_M9_misf_G3  (endoplasmic reticulum)

1989. YDR342C M9 GPImisfoldII (YDR342C_ERAD5B)
   YDR342C_M9_misf_G3 → YDR342C_M9_misf_G4  (endoplasmic reticulum)

1990. YDR342C_M9_Survaliancecplx formation of misfoled protein_Yos9p_Hrd3p_Hrd1p_Usa1p_Der1p (YDR342C_ERADL_sec_Cue1p_Ubc6p_Ubc7p_Yos9p_Hrd1p_Hrd3p_Der1p_Usa1p_complex)
   YDR342C_M9_misf_G4 → YDR342C_M9_misf_G5  (endoplasmic reticulum)

1991. YDR342C M9 cycle accumulation (YDR342C_cycle_accumulation)
   YDR342C_M9_misf → YDR342C_M9_misf2  (endoplasmic reticulum)

1992. YDR342C M9 cycle accumulation sec acc kar2p complex (YDR342C_cycle_accumulation_sec_acc_Kar2p_complex)
   140 H2O + 140 ATP + YDR342C_M9_misf2 → 140 H+ + 140 phosphate + 140 ADP + YDR342C_M9_misfolding_acc  (endoplasmic reticulum)

1993. YDR343C_ERNG_NG_OSTC_complex ER N-glycosylation (YDR343C_ERNG_NG_sec_OSTC_complex)
   2 Glucose(3)Mannose(9)GlucoseNAc(2)-PP-dolichol + YDR343C → 2 dolichyl phosphate + YDR343C_G3M9  (endoplasmic reticulum)

1994. YDR343C_ERNG_FLI_NG_Cwh41p_complex ER Glycan trimming I (YDR343C_ERNG_FLI_NG_sec_Cwh41p_complex)
   2 H2O + YDR343C_G3M9 → 2 D-glucose + YDR343C_G2M9  (endoplasmic reticulum)

1995. YDR343C_ERNG_FLII_NG_Rot2p_complex ER Glycan trimming II (YDR343C_ERNG_FLII_NG_sec_Rot2p_complex)
   2 H2O + YDR343C_G2M9 → 2 D-glucose + YDR343C_G1M9  (endoplasmic reticulum)

1996. YDR343C_ERNG_FLIII_NG_Rot2p_complex ER Glycan trimming III (YDR343C_ERNG_FLIII_NG_sec_Rot2p_complex)
   2 H2O + YDR343C_G1M9 → 2 D-glucose + YDR343C_M9  (endoplasmic reticulum)

1997. YDR343C_ERNG_FLIV_NG_Mns1p_complex ER demanosylation I (YDR343C_ERNG_FLIV_NG_sec_Mns1p_complex)
   2 H2O + YDR343C_M9 → 2 D-mannose + YDR343C_M8  (endoplasmic reticulum)

1998. YDR343C_M8_COPII_TransM_ERGL1B_sec_Sec12p_Sar1p_Sec23p_Sec24p_Bet1p_Bos1p_complex Pre budding complex forming for soluble proteins (YDR343C_COPII_TransM_ERGL1B_sec_Sec12p_Sar1p_Sec23p_Sec24p_Bet1p_Bos1p_complex)
   H2O + GTP + YDR343C_M8 → H+ + phosphate + GDP + YDR343C_M8_COP_coated  (endoplasmic reticulum)

1999. YDR343C M9 ERAD misfold sec Kar2p complex (YDR343C_misfold_ERAD_sec_Kar2p_complex)
   14 H2O + 14 ATP + YDR343C_M9 → 14 H+ + 14 phosphate + 14 ADP + YDR343C_M9_misf  (endoplasmic reticulum)

2000. YDR343C M9 ERAD2B (YDR343C_ERAD2B)
   YDR343C_M9_misf → YDR343C_M9_misf_G1  (endoplasmic reticulum)

2001. YDR343C_M9_ER demanosylation_s_ERAD3A_sec_Mns1p_complex (YDR343C_ERAD3A_sec_Mns1p_complex)
   2 H2O + YDR343C_M9_misf_G1 → 2 D-mannose + YDR343C_M9_misf_G2  (endoplasmic reticulum)

2002. YDR343C_M9_ERNG_FL_NG_Htm1p_Pdi1P complex ER demanosylation (YDR343C_ERAD4A_sec_Mnl1p_Pdi1p_complex)
   2 H2O + YDR343C_M9_misf_G2 → 2 D-mannose + YDR343C_M9_misf_G3  (endoplasmic reticulum)

2003. YDR343C M9 GPImisfoldII (YDR343C_ERAD5B)
   YDR343C_M9_misf_G3 → YDR343C_M9_misf_G4  (endoplasmic reticulum)

2004. YDR343C_M9_Survaliancecplx formation of misfoled protein_Yos9p_Hrd3p_Hrd1p_Usa1p_Der1p (YDR343C_ERADL_sec_Cue1p_Ubc6p_Ubc7p_Yos9p_Hrd1p_Hrd3p_Der1p_Usa1p_complex)
   YDR343C_M9_misf_G4 → YDR343C_M9_misf_G5  (endoplasmic reticulum)

2005. YDR343C M9 cycle accumulation (YDR343C_cycle_accumulation)
   YDR343C_M9_misf → YDR343C_M9_misf2  (endoplasmic reticulum)

2006. YDR343C M9 cycle accumulation sec acc kar2p complex (YDR343C_cycle_accumulation_sec_acc_Kar2p_complex)
   140 H2O + 140 ATP + YDR343C_M9_misf2 → 140 H+ + 140 phosphate + 140 ADP + YDR343C_M9_misfolding_acc  (endoplasmic reticulum)

2007. YDR345C_ERNG_NG_OSTC_complex ER N-glycosylation (YDR345C_ERNG_NG_sec_OSTC_complex)
   2 Glucose(3)Mannose(9)GlucoseNAc(2)-PP-dolichol + YDR345C → 2 dolichyl phosphate + YDR345C_G3M9  (endoplasmic reticulum)

2008. YDR345C_ERNG_FLI_NG_Cwh41p_complex ER Glycan trimming I (YDR345C_ERNG_FLI_NG_sec_Cwh41p_complex)
   2 H2O + YDR345C_G3M9 → 2 D-glucose + YDR345C_G2M9  (endoplasmic reticulum)

2009. YDR345C_ERNG_FLII_NG_Rot2p_complex ER Glycan trimming II (YDR345C_ERNG_FLII_NG_sec_Rot2p_complex)
   2 H2O + YDR345C_G2M9 → 2 D-glucose + YDR345C_G1M9  (endoplasmic reticulum)

2010. YDR345C_ERNG_FLIII_NG_Rot2p_complex ER Glycan trimming III (YDR345C_ERNG_FLIII_NG_sec_Rot2p_complex)
   2 H2O + YDR345C_G1M9 → 2 D-glucose + YDR345C_M9  (endoplasmic reticulum)

2011. YDR345C_ERNG_FLIV_NG_Mns1p_complex ER demanosylation I (YDR345C_ERNG_FLIV_NG_sec_Mns1p_complex)
   2 H2O + YDR345C_M9 → 2 D-mannose + YDR345C_M8  (endoplasmic reticulum)

2012. YDR345C_M8_COPII_TransM_ERGL1B_sec_Sec12p_Sar1p_Sec23p_Sec24p_Bet1p_Bos1p_complex Pre budding complex forming for soluble proteins (YDR345C_COPII_TransM_ERGL1B_sec_Sec12p_Sar1p_Sec23p_Sec24p_Bet1p_Bos1p_complex)
   H2O + GTP + YDR345C_M8 → H+ + phosphate + GDP + YDR345C_M8_COP_coated  (endoplasmic reticulum)

2013. YDR345C M9 ERAD misfold sec Kar2p complex (YDR345C_misfold_ERAD_sec_Kar2p_complex)
   14 H2O + 14 ATP + YDR345C_M9 → 14 H+ + 14 phosphate + 14 ADP + YDR345C_M9_misf  (endoplasmic reticulum)

2014. YDR345C M9 ERAD2B (YDR345C_ERAD2B)
   YDR345C_M9_misf → YDR345C_M9_misf_G1  (endoplasmic reticulum)

2015. YDR345C_M9_ER demanosylation_s_ERAD3A_sec_Mns1p_complex (YDR345C_ERAD3A_sec_Mns1p_complex)
   2 H2O + YDR345C_M9_misf_G1 → 2 D-mannose + YDR345C_M9_misf_G2  (endoplasmic reticulum)

2016. YDR345C_M9_ERNG_FL_NG_Htm1p_Pdi1P complex ER demanosylation (YDR345C_ERAD4A_sec_Mnl1p_Pdi1p_complex)
   2 H2O + YDR345C_M9_misf_G2 → 2 D-mannose + YDR345C_M9_misf_G3  (endoplasmic reticulum)

2017. YDR345C M9 GPImisfoldII (YDR345C_ERAD5B)
   YDR345C_M9_misf_G3 → YDR345C_M9_misf_G4  (endoplasmic reticulum)

2018. YDR345C_M9_Survaliancecplx formation of misfoled protein_Yos9p_Hrd3p_Hrd1p_Usa1p_Der1p (YDR345C_ERADL_sec_Cue1p_Ubc6p_Ubc7p_Yos9p_Hrd1p_Hrd3p_Der1p_Usa1p_complex)
   YDR345C_M9_misf_G4 → YDR345C_M9_misf_G5  (endoplasmic reticulum)

2019. YDR345C M9 cycle accumulation (YDR345C_cycle_accumulation)
   YDR345C_M9_misf → YDR345C_M9_misf2  (endoplasmic reticulum)

2020. YDR345C M9 cycle accumulation sec acc kar2p complex (YDR345C_cycle_accumulation_sec_acc_Kar2p_complex)
   140 H2O + 140 ATP + YDR345C_M9_misf2 → 140 H+ + 140 phosphate + 140 ADP + YDR345C_M9_misfolding_acc  (endoplasmic reticulum)

2021. YDR371W_ERNG_NG_OSTC_complex ER N-glycosylation (YDR371W_ERNG_NG_sec_OSTC_complex)
   4 Glucose(3)Mannose(9)GlucoseNAc(2)-PP-dolichol + YDR371W → 4 dolichyl phosphate + YDR371W_G3M9  (endoplasmic reticulum)

2022. YDR371W_ERNG_FLI_NG_Cwh41p_complex ER Glycan trimming I (YDR371W_ERNG_FLI_NG_sec_Cwh41p_complex)
   4 H2O + YDR371W_G3M9 → 4 D-glucose + YDR371W_G2M9  (endoplasmic reticulum)

2023. YDR371W_ERNG_FLII_NG_Rot2p_complex ER Glycan trimming II (YDR371W_ERNG_FLII_NG_sec_Rot2p_complex)
   4 H2O + YDR371W_G2M9 → 4 D-glucose + YDR371W_G1M9  (endoplasmic reticulum)

2024. YDR371W_ERNG_FLIII_NG_Rot2p_complex ER Glycan trimming III (YDR371W_ERNG_FLIII_NG_sec_Rot2p_complex)
   4 H2O + YDR371W_G1M9 → 4 D-glucose + YDR371W_M9  (endoplasmic reticulum)

2025. YDR371W_ERNG_FLIV_NG_Mns1p_complex ER demanosylation I (YDR371W_ERNG_FLIV_NG_sec_Mns1p_complex)
   4 H2O + YDR371W_M9 → 4 D-mannose + YDR371W_M8  (endoplasmic reticulum)

2026. YDR371W_M8_s_COPII_normal_ERGL1A_sec_Sec12p_Sar1p_Sec23p_Sec24p_Erv29p_Bet1p_Bos1p_complex Pre budding complex forming for soluble proteins (YDR371W_COPII_normal_ERGL1A_sec_Sec12p_Sar1p_Sec23p_Sec24p_Erv29p_Bet1p_Bos1p_complex)
   H2O + GTP + YDR371W_M8 → H+ + phosphate + GDP + YDR371W_M8_COP_coated  (endoplasmic reticulum)

2027. YDR371W M9 ERAD misfold sec Kar2p complex (YDR371W_misfold_ERAD_sec_Kar2p_complex)
   13 H2O + 13 ATP + YDR371W_M9 → 13 H+ + 13 phosphate + 13 ADP + YDR371W_M9_misf  (endoplasmic reticulum)

2028. YDR371W M9 ERAD2B (YDR371W_ERAD2B)
   YDR371W_M9_misf → YDR371W_M9_misf_G1  (endoplasmic reticulum)

2029. YDR371W_M9_ER demanosylation_s_ERAD3A_sec_Mns1p_complex (YDR371W_ERAD3A_sec_Mns1p_complex)
   4 H2O + YDR371W_M9_misf_G1 → 4 D-mannose + YDR371W_M9_misf_G2  (endoplasmic reticulum)

2030. YDR371W_M9_ERNG_FL_NG_Htm1p_Pdi1P complex ER demanosylation (YDR371W_ERAD4A_sec_Mnl1p_Pdi1p_complex)
   4 H2O + YDR371W_M9_misf_G2 → 4 D-mannose + YDR371W_M9_misf_G3  (endoplasmic reticulum)

2031. YDR371W M9 GPImisfoldII (YDR371W_ERAD5B)
   YDR371W_M9_misf_G3 → YDR371W_M9_misf_G4  (endoplasmic reticulum)

2032. YDR371W_M9_Survaliancecplx formation of misfoled protein_Yos9p_Hrd3p_Hrd1p_Usa1p_Der1p (YDR371W_ERADL_sec_Cue1p_Ubc6p_Ubc7p_Yos9p_Hrd1p_Hrd3p_Der1p_Usa1p_complex)
   YDR371W_M9_misf_G4 → YDR371W_M9_misf_G5  (endoplasmic reticulum)

2033. YDR371W M9 cycle accumulation (YDR371W_cycle_accumulation)
   YDR371W_M9_misf → YDR371W_M9_misf2  (endoplasmic reticulum)

2034. YDR371W M9 cycle accumulation sec acc kar2p complex (YDR371W_cycle_accumulation_sec_acc_Kar2p_complex)
   130 H2O + 130 ATP + YDR371W_M9_misf2 → 130 H+ + 130 phosphate + 130 ADP + YDR371W_M9_misfolding_acc  (endoplasmic reticulum)

2035. YDR452W_ERNG_NG_OSTC_complex ER N-glycosylation (YDR452W_ERNG_NG_sec_OSTC_complex)
   3 Glucose(3)Mannose(9)GlucoseNAc(2)-PP-dolichol + YDR452W → 3 dolichyl phosphate + YDR452W_G3M9  (endoplasmic reticulum)

2036. YDR452W_ERNG_FLI_NG_Cwh41p_complex ER Glycan trimming I (YDR452W_ERNG_FLI_NG_sec_Cwh41p_complex)
   3 H2O + YDR452W_G3M9 → 3 D-glucose + YDR452W_G2M9  (endoplasmic reticulum)

2037. YDR452W_ERNG_FLII_NG_Rot2p_complex ER Glycan trimming II (YDR452W_ERNG_FLII_NG_sec_Rot2p_complex)
   3 H2O + YDR452W_G2M9 → 3 D-glucose + YDR452W_G1M9  (endoplasmic reticulum)

2038. YDR452W_ERNG_FLIII_NG_Rot2p_complex ER Glycan trimming III (YDR452W_ERNG_FLIII_NG_sec_Rot2p_complex)
   3 H2O + YDR452W_G1M9 → 3 D-glucose + YDR452W_M9  (endoplasmic reticulum)

2039. YDR452W_ERNG_FLIV_NG_Mns1p_complex ER demanosylation I (YDR452W_ERNG_FLIV_NG_sec_Mns1p_complex)
   3 H2O + YDR452W_M9 → 3 D-mannose + YDR452W_M8  (endoplasmic reticulum)

2040. YDR452W_M8_COPII_TransM_ERGL1B_sec_Sec12p_Sar1p_Sec23p_Sec24p_Bet1p_Bos1p_complex Pre budding complex forming for soluble proteins (YDR452W_COPII_TransM_ERGL1B_sec_Sec12p_Sar1p_Sec23p_Sec24p_Bet1p_Bos1p_complex)
   H2O + GTP + YDR452W_M8 → H+ + phosphate + GDP + YDR452W_M8_COP_coated  (endoplasmic reticulum)

2041. YDR452W M9 ERAD misfold sec Kar2p complex (YDR452W_misfold_ERAD_sec_Kar2p_complex)
   17 H2O + 17 ATP + YDR452W_M9 → 17 H+ + 17 phosphate + 17 ADP + YDR452W_M9_misf  (endoplasmic reticulum)

2042. YDR452W M9 ERAD2B (YDR452W_ERAD2B)
   YDR452W_M9_misf → YDR452W_M9_misf_G1  (endoplasmic reticulum)

2043. YDR452W_M9_ER demanosylation_s_ERAD3A_sec_Mns1p_complex (YDR452W_ERAD3A_sec_Mns1p_complex)
   3 H2O + YDR452W_M9_misf_G1 → 3 D-mannose + YDR452W_M9_misf_G2  (endoplasmic reticulum)

2044. YDR452W_M9_ERNG_FL_NG_Htm1p_Pdi1P complex ER demanosylation (YDR452W_ERAD4A_sec_Mnl1p_Pdi1p_complex)
   3 H2O + YDR452W_M9_misf_G2 → 3 D-mannose + YDR452W_M9_misf_G3  (endoplasmic reticulum)

2045. YDR452W M9 GPImisfoldII (YDR452W_ERAD5B)
   YDR452W_M9_misf_G3 → YDR452W_M9_misf_G4  (endoplasmic reticulum)

2046. YDR452W_M9_Survaliancecplx formation of misfoled protein_Yos9p_Hrd3p_Hrd1p_Usa1p_Der1p (YDR452W_ERADL_sec_Cue1p_Ubc6p_Ubc7p_Yos9p_Hrd1p_Hrd3p_Der1p_Usa1p_complex)
   YDR452W_M9_misf_G4 → YDR452W_M9_misf_G5  (endoplasmic reticulum)

2047. YDR452W M9 cycle accumulation (YDR452W_cycle_accumulation)
   YDR452W_M9_misf → YDR452W_M9_misf2  (endoplasmic reticulum)

2048. YDR452W M9 cycle accumulation sec acc kar2p complex (YDR452W_cycle_accumulation_sec_acc_Kar2p_complex)
   170 H2O + 170 ATP + YDR452W_M9_misf2 → 170 H+ + 170 phosphate + 170 ADP + YDR452W_M9_misfolding_acc  (endoplasmic reticulum)

2049. YDR456W_ERNG_NG_OSTC_complex ER N-glycosylation (YDR456W_ERNG_NG_sec_OSTC_complex)
   4 Glucose(3)Mannose(9)GlucoseNAc(2)-PP-dolichol + YDR456W → 4 dolichyl phosphate + YDR456W_G3M9  (endoplasmic reticulum)

2050. YDR456W_ERNG_FLI_NG_Cwh41p_complex ER Glycan trimming I (YDR456W_ERNG_FLI_NG_sec_Cwh41p_complex)
   4 H2O + YDR456W_G3M9 → 4 D-glucose + YDR456W_G2M9  (endoplasmic reticulum)

2051. YDR456W_ERNG_FLII_NG_Rot2p_complex ER Glycan trimming II (YDR456W_ERNG_FLII_NG_sec_Rot2p_complex)
   4 H2O + YDR456W_G2M9 → 4 D-glucose + YDR456W_G1M9  (endoplasmic reticulum)

2052. YDR456W_ERNG_FLIII_NG_Rot2p_complex ER Glycan trimming III (YDR456W_ERNG_FLIII_NG_sec_Rot2p_complex)
   4 H2O + YDR456W_G1M9 → 4 D-glucose + YDR456W_M9  (endoplasmic reticulum)

2053. YDR456W_ERNG_FLIV_NG_Mns1p_complex ER demanosylation I (YDR456W_ERNG_FLIV_NG_sec_Mns1p_complex)
   4 H2O + YDR456W_M9 → 4 D-mannose + YDR456W_M8  (endoplasmic reticulum)

2054. YDR456W_M8_COPII_TransM_ERGL1B_sec_Sec12p_Sar1p_Sec23p_Sec24p_Bet1p_Bos1p_complex Pre budding complex forming for soluble proteins (YDR456W_COPII_TransM_ERGL1B_sec_Sec12p_Sar1p_Sec23p_Sec24p_Bet1p_Bos1p_complex)
   H2O + GTP + YDR456W_M8 → H+ + phosphate + GDP + YDR456W_M8_COP_coated  (endoplasmic reticulum)

2055. YDR456W M9 ERAD misfold sec Kar2p complex (YDR456W_misfold_ERAD_sec_Kar2p_complex)
   16 H2O + 16 ATP + YDR456W_M9 → 16 H+ + 16 phosphate + 16 ADP + YDR456W_M9_misf  (endoplasmic reticulum)

2056. YDR456W M9 ERAD2B (YDR456W_ERAD2B)
   YDR456W_M9_misf → YDR456W_M9_misf_G1  (endoplasmic reticulum)

2057. YDR456W_M9_ER demanosylation_s_ERAD3A_sec_Mns1p_complex (YDR456W_ERAD3A_sec_Mns1p_complex)
   4 H2O + YDR456W_M9_misf_G1 → 4 D-mannose + YDR456W_M9_misf_G2  (endoplasmic reticulum)

2058. YDR456W_M9_ERNG_FL_NG_Htm1p_Pdi1P complex ER demanosylation (YDR456W_ERAD4A_sec_Mnl1p_Pdi1p_complex)
   4 H2O + YDR456W_M9_misf_G2 → 4 D-mannose + YDR456W_M9_misf_G3  (endoplasmic reticulum)

2059. YDR456W M9 GPImisfoldII (YDR456W_ERAD5B)
   YDR456W_M9_misf_G3 → YDR456W_M9_misf_G4  (endoplasmic reticulum)

2060. YDR456W M9 sec Cue1p Ubc6p Ubc7p Hrd1p Hrd3p Der1p complex (YDR456W_ERADM_sec_Cue1p_Ubc6p_Ubc7p_Hrd1p_Hrd3p_Der1p_complex)
   YDR456W_M9_misf_G4 → YDR456W_M9_misf_G5  (endoplasmic reticulum)

2061. YDR456W M9 ERADM2 sec Cue1p Ubc6p Ubc7p Doa10p complex (YDR456W_ERADM2_sec_Cue1p_Ubc6p_Ubc7p_Doa10p_complex)
   YDR456W_M9_misf_G4 → YDR456W_M9_misf_G5  (endoplasmic reticulum)

2062. YDR456W M9 cycle accumulation (YDR456W_cycle_accumulation)
   YDR456W_M9_misf → YDR456W_M9_misf2  (endoplasmic reticulum)

2063. YDR456W M9 cycle accumulation sec acc kar2p complex (YDR456W_cycle_accumulation_sec_acc_Kar2p_complex)
   160 H2O + 160 ATP + YDR456W_M9_misf2 → 160 H+ + 160 phosphate + 160 ADP + YDR456W_M9_misfolding_acc  (endoplasmic reticulum)

2064. YDR481C_ERNG_NG_OSTC_complex ER N-glycosylation (YDR481C_ERNG_NG_sec_OSTC_complex)
   2 Glucose(3)Mannose(9)GlucoseNAc(2)-PP-dolichol + YDR481C → 2 dolichyl phosphate + YDR481C_G3M9  (endoplasmic reticulum)

2065. YDR481C_ERNG_FLI_NG_Cwh41p_complex ER Glycan trimming I (YDR481C_ERNG_FLI_NG_sec_Cwh41p_complex)
   2 H2O + YDR481C_G3M9 → 2 D-glucose + YDR481C_G2M9  (endoplasmic reticulum)

2066. YDR481C_ERNG_FLII_NG_Rot2p_complex ER Glycan trimming II (YDR481C_ERNG_FLII_NG_sec_Rot2p_complex)
   2 H2O + YDR481C_G2M9 → 2 D-glucose + YDR481C_G1M9  (endoplasmic reticulum)

2067. YDR481C_ERNG_FLIII_NG_Rot2p_complex ER Glycan trimming III (YDR481C_ERNG_FLIII_NG_sec_Rot2p_complex)
   2 H2O + YDR481C_G1M9 → 2 D-glucose + YDR481C_M9  (endoplasmic reticulum)

2068. YDR481C_ERNG_FLIV_NG_Mns1p_complex ER demanosylation I (YDR481C_ERNG_FLIV_NG_sec_Mns1p_complex)
   2 H2O + YDR481C_M9 → 2 D-mannose + YDR481C_M8  (endoplasmic reticulum)

2069. YDR481C_M8_COPII_TransM_ERGL1B_sec_Sec12p_Sar1p_Sec23p_Sec24p_Bet1p_Bos1p_complex Pre budding complex forming for soluble proteins (YDR481C_COPII_TransM_ERGL1B_sec_Sec12p_Sar1p_Sec23p_Sec24p_Bet1p_Bos1p_complex)
   H2O + GTP + YDR481C_M8 → H+ + phosphate + GDP + YDR481C_M8_COP_coated  (endoplasmic reticulum)

2070. YDR481C M9 ERAD misfold sec Kar2p complex (YDR481C_misfold_ERAD_sec_Kar2p_complex)
   14 H2O + 14 ATP + YDR481C_M9 → 14 H+ + 14 phosphate + 14 ADP + YDR481C_M9_misf  (endoplasmic reticulum)

2071. YDR481C M9 ERAD2B (YDR481C_ERAD2B)
   YDR481C_M9_misf → YDR481C_M9_misf_G1  (endoplasmic reticulum)

2072. YDR481C_M9_ER demanosylation_s_ERAD3A_sec_Mns1p_complex (YDR481C_ERAD3A_sec_Mns1p_complex)
   2 H2O + YDR481C_M9_misf_G1 → 2 D-mannose + YDR481C_M9_misf_G2  (endoplasmic reticulum)

2073. YDR481C_M9_ERNG_FL_NG_Htm1p_Pdi1P complex ER demanosylation (YDR481C_ERAD4A_sec_Mnl1p_Pdi1p_complex)
   2 H2O + YDR481C_M9_misf_G2 → 2 D-mannose + YDR481C_M9_misf_G3  (endoplasmic reticulum)

2074. YDR481C M9 GPImisfoldII (YDR481C_ERAD5B)
   YDR481C_M9_misf_G3 → YDR481C_M9_misf_G4  (endoplasmic reticulum)

2075. YDR481C_M9_Survaliancecplx formation of misfoled protein_Yos9p_Hrd3p_Hrd1p_Usa1p_Der1p (YDR481C_ERADL_sec_Cue1p_Ubc6p_Ubc7p_Yos9p_Hrd1p_Hrd3p_Der1p_Usa1p_complex)
   YDR481C_M9_misf_G4 → YDR481C_M9_misf_G5  (endoplasmic reticulum)

2076. YDR481C M9 cycle accumulation (YDR481C_cycle_accumulation)
   YDR481C_M9_misf → YDR481C_M9_misf2  (endoplasmic reticulum)

2077. YDR481C M9 cycle accumulation sec acc kar2p complex (YDR481C_cycle_accumulation_sec_acc_Kar2p_complex)
   140 H2O + 140 ATP + YDR481C_M9_misf2 → 140 H+ + 140 phosphate + 140 ADP + YDR481C_M9_misfolding_acc  (endoplasmic reticulum)

2078. YDR483W_ERNG_NG_OSTC_complex ER N-glycosylation (YDR483W_ERNG_NG_sec_OSTC_complex)
   Glucose(3)Mannose(9)GlucoseNAc(2)-PP-dolichol + YDR483W → dolichyl phosphate + YDR483W_G3M9  (endoplasmic reticulum)

2079. YDR483W_ERNG_FLI_NG_Cwh41p_complex ER Glycan trimming I (YDR483W_ERNG_FLI_NG_sec_Cwh41p_complex)
   H2O + YDR483W_G3M9 → D-glucose + YDR483W_G2M9  (endoplasmic reticulum)

2080. YDR483W_ERNG_FLII_NG_Rot2p_complex ER Glycan trimming II (YDR483W_ERNG_FLII_NG_sec_Rot2p_complex)
   H2O + YDR483W_G2M9 → D-glucose + YDR483W_G1M9  (endoplasmic reticulum)

2081. YDR483W_ERNG_FLIII_NG_Rot2p_complex ER Glycan trimming III (YDR483W_ERNG_FLIII_NG_sec_Rot2p_complex)
   H2O + YDR483W_G1M9 → D-glucose + YDR483W_M9  (endoplasmic reticulum)

2082. YDR483W_ERNG_FLIV_NG_Mns1p_complex ER demanosylation I (YDR483W_ERNG_FLIV_NG_sec_Mns1p_complex)
   H2O + YDR483W_M9 → D-mannose + YDR483W_M8  (endoplasmic reticulum)

2083. YDR483W_M8_COPII_TransM_ERGL1B_sec_Sec12p_Sar1p_Sec23p_Sec24p_Bet1p_Bos1p_complex Pre budding complex forming for soluble proteins (YDR483W_COPII_TransM_ERGL1B_sec_Sec12p_Sar1p_Sec23p_Sec24p_Bet1p_Bos1p_complex)
   H2O + GTP + YDR483W_M8 → H+ + phosphate + GDP + YDR483W_M8_COP_coated  (endoplasmic reticulum)

2084. YDR483W M9 ERAD misfold sec Kar2p complex (YDR483W_misfold_ERAD_sec_Kar2p_complex)
   11 H2O + 11 ATP + YDR483W_M9 → 11 H+ + 11 phosphate + 11 ADP + YDR483W_M9_misf  (endoplasmic reticulum)

2085. YDR483W M9 ERAD2B (YDR483W_ERAD2B)
   YDR483W_M9_misf → YDR483W_M9_misf_G1  (endoplasmic reticulum)

2086. YDR483W_M9_ER demanosylation_s_ERAD3A_sec_Mns1p_complex (YDR483W_ERAD3A_sec_Mns1p_complex)
   H2O + YDR483W_M9_misf_G1 → D-mannose + YDR483W_M9_misf_G2  (endoplasmic reticulum)

2087. YDR483W_M9_ERNG_FL_NG_Htm1p_Pdi1P complex ER demanosylation (YDR483W_ERAD4A_sec_Mnl1p_Pdi1p_complex)
   H2O + YDR483W_M9_misf_G2 → D-mannose + YDR483W_M9_misf_G3  (endoplasmic reticulum)

2088. YDR483W M9 GPImisfoldII (YDR483W_ERAD5B)
   YDR483W_M9_misf_G3 → YDR483W_M9_misf_G4  (endoplasmic reticulum)

2089. YDR483W_M9_Survaliancecplx formation of misfoled protein_Yos9p_Hrd3p_Hrd1p_Usa1p_Der1p (YDR483W_ERADL_sec_Cue1p_Ubc6p_Ubc7p_Yos9p_Hrd1p_Hrd3p_Der1p_Usa1p_complex)
   YDR483W_M9_misf_G4 → YDR483W_M9_misf_G5  (endoplasmic reticulum)

2090. YDR483W M9 cycle accumulation (YDR483W_cycle_accumulation)
   YDR483W_M9_misf → YDR483W_M9_misf2  (endoplasmic reticulum)

2091. YDR483W M9 cycle accumulation sec acc kar2p complex (YDR483W_cycle_accumulation_sec_acc_Kar2p_complex)
   110 H2O + 110 ATP + YDR483W_M9_misf2 → 110 H+ + 110 phosphate + 110 ADP + YDR483W_M9_misfolding_acc  (endoplasmic reticulum)

2092. YDR497C_ERNG_NG_OSTC_complex ER N-glycosylation (YDR497C_ERNG_NG_sec_OSTC_complex)
   Glucose(3)Mannose(9)GlucoseNAc(2)-PP-dolichol + YDR497C → dolichyl phosphate + YDR497C_G3M9  (endoplasmic reticulum)

2093. YDR497C_ERNG_FLI_NG_Cwh41p_complex ER Glycan trimming I (YDR497C_ERNG_FLI_NG_sec_Cwh41p_complex)
   H2O + YDR497C_G3M9 → D-glucose + YDR497C_G2M9  (endoplasmic reticulum)

2094. YDR497C_ERNG_FLII_NG_Rot2p_complex ER Glycan trimming II (YDR497C_ERNG_FLII_NG_sec_Rot2p_complex)
   H2O + YDR497C_G2M9 → D-glucose + YDR497C_G1M9  (endoplasmic reticulum)

2095. YDR497C_ERNG_FLIII_NG_Rot2p_complex ER Glycan trimming III (YDR497C_ERNG_FLIII_NG_sec_Rot2p_complex)
   H2O + YDR497C_G1M9 → D-glucose + YDR497C_M9  (endoplasmic reticulum)

2096. YDR497C_ERNG_FLIV_NG_Mns1p_complex ER demanosylation I (YDR497C_ERNG_FLIV_NG_sec_Mns1p_complex)
   H2O + YDR497C_M9 → D-mannose + YDR497C_M8  (endoplasmic reticulum)

2097. YDR497C_M8_COPII_TransM_ERGL1B_sec_Sec12p_Sar1p_Sec23p_Sec24p_Bet1p_Bos1p_complex Pre budding complex forming for soluble proteins (YDR497C_COPII_TransM_ERGL1B_sec_Sec12p_Sar1p_Sec23p_Sec24p_Bet1p_Bos1p_complex)
   H2O + GTP + YDR497C_M8 → H+ + phosphate + GDP + YDR497C_M8_COP_coated  (endoplasmic reticulum)

2098. YDR497C M9 ERAD misfold sec Kar2p complex (YDR497C_misfold_ERAD_sec_Kar2p_complex)
   15 H2O + 15 ATP + YDR497C_M9 → 15 H+ + 15 phosphate + 15 ADP + YDR497C_M9_misf  (endoplasmic reticulum)

2099. YDR497C M9 ERAD2B (YDR497C_ERAD2B)
   YDR497C_M9_misf → YDR497C_M9_misf_G1  (endoplasmic reticulum)

2100. YDR497C_M9_ER demanosylation_s_ERAD3A_sec_Mns1p_complex (YDR497C_ERAD3A_sec_Mns1p_complex)
   H2O + YDR497C_M9_misf_G1 → D-mannose + YDR497C_M9_misf_G2  (endoplasmic reticulum)

2101. YDR497C_M9_ERNG_FL_NG_Htm1p_Pdi1P complex ER demanosylation (YDR497C_ERAD4A_sec_Mnl1p_Pdi1p_complex)
   H2O + YDR497C_M9_misf_G2 → D-mannose + YDR497C_M9_misf_G3  (endoplasmic reticulum)

2102. YDR497C M9 GPImisfoldII (YDR497C_ERAD5B)
   YDR497C_M9_misf_G3 → YDR497C_M9_misf_G4  (endoplasmic reticulum)

2103. YDR497C_M9_Survaliancecplx formation of misfoled protein_Yos9p_Hrd3p_Hrd1p_Usa1p_Der1p (YDR497C_ERADL_sec_Cue1p_Ubc6p_Ubc7p_Yos9p_Hrd1p_Hrd3p_Der1p_Usa1p_complex)
   YDR497C_M9_misf_G4 → YDR497C_M9_misf_G5  (endoplasmic reticulum)

2104. YDR497C M9 cycle accumulation (YDR497C_cycle_accumulation)
   YDR497C_M9_misf → YDR497C_M9_misf2  (endoplasmic reticulum)

2105. YDR497C M9 cycle accumulation sec acc kar2p complex (YDR497C_cycle_accumulation_sec_acc_Kar2p_complex)
   150 H2O + 150 ATP + YDR497C_M9_misf2 → 150 H+ + 150 phosphate + 150 ADP + YDR497C_M9_misfolding_acc  (endoplasmic reticulum)

2106. YDR536W_ERNG_NG_OSTC_complex ER N-glycosylation (YDR536W_ERNG_NG_sec_OSTC_complex)
   2 Glucose(3)Mannose(9)GlucoseNAc(2)-PP-dolichol + YDR536W → 2 dolichyl phosphate + YDR536W_G3M9  (endoplasmic reticulum)

2107. YDR536W_ERNG_FLI_NG_Cwh41p_complex ER Glycan trimming I (YDR536W_ERNG_FLI_NG_sec_Cwh41p_complex)
   2 H2O + YDR536W_G3M9 → 2 D-glucose + YDR536W_G2M9  (endoplasmic reticulum)

2108. YDR536W_ERNG_FLII_NG_Rot2p_complex ER Glycan trimming II (YDR536W_ERNG_FLII_NG_sec_Rot2p_complex)
   2 H2O + YDR536W_G2M9 → 2 D-glucose + YDR536W_G1M9  (endoplasmic reticulum)

2109. YDR536W_ERNG_FLIII_NG_Rot2p_complex ER Glycan trimming III (YDR536W_ERNG_FLIII_NG_sec_Rot2p_complex)
   2 H2O + YDR536W_G1M9 → 2 D-glucose + YDR536W_M9  (endoplasmic reticulum)

2110. YDR536W_ERNG_FLIV_NG_Mns1p_complex ER demanosylation I (YDR536W_ERNG_FLIV_NG_sec_Mns1p_complex)
   2 H2O + YDR536W_M9 → 2 D-mannose + YDR536W_M8  (endoplasmic reticulum)

2111. YDR536W_M8_COPII_TransM_ERGL1B_sec_Sec12p_Sar1p_Sec23p_Sec24p_Bet1p_Bos1p_complex Pre budding complex forming for soluble proteins (YDR536W_COPII_TransM_ERGL1B_sec_Sec12p_Sar1p_Sec23p_Sec24p_Bet1p_Bos1p_complex)
   H2O + GTP + YDR536W_M8 → H+ + phosphate + GDP + YDR536W_M8_COP_coated  (endoplasmic reticulum)

2112. YDR536W M9 ERAD misfold sec Kar2p complex (YDR536W_misfold_ERAD_sec_Kar2p_complex)
   14 H2O + 14 ATP + YDR536W_M9 → 14 H+ + 14 phosphate + 14 ADP + YDR536W_M9_misf  (endoplasmic reticulum)

2113. YDR536W M9 ERAD2B (YDR536W_ERAD2B)
   YDR536W_M9_misf → YDR536W_M9_misf_G1  (endoplasmic reticulum)

2114. YDR536W_M9_ER demanosylation_s_ERAD3A_sec_Mns1p_complex (YDR536W_ERAD3A_sec_Mns1p_complex)
   2 H2O + YDR536W_M9_misf_G1 → 2 D-mannose + YDR536W_M9_misf_G2  (endoplasmic reticulum)

2115. YDR536W_M9_ERNG_FL_NG_Htm1p_Pdi1P complex ER demanosylation (YDR536W_ERAD4A_sec_Mnl1p_Pdi1p_complex)
   2 H2O + YDR536W_M9_misf_G2 → 2 D-mannose + YDR536W_M9_misf_G3  (endoplasmic reticulum)

2116. YDR536W M9 GPImisfoldII (YDR536W_ERAD5B)
   YDR536W_M9_misf_G3 → YDR536W_M9_misf_G4  (endoplasmic reticulum)

2117. YDR536W_M9_Survaliancecplx formation of misfoled protein_Yos9p_Hrd3p_Hrd1p_Usa1p_Der1p (YDR536W_ERADL_sec_Cue1p_Ubc6p_Ubc7p_Yos9p_Hrd1p_Hrd3p_Der1p_Usa1p_complex)
   YDR536W_M9_misf_G4 → YDR536W_M9_misf_G5  (endoplasmic reticulum)

2118. YDR536W M9 cycle accumulation (YDR536W_cycle_accumulation)
   YDR536W_M9_misf → YDR536W_M9_misf2  (endoplasmic reticulum)

2119. YDR536W M9 cycle accumulation sec acc kar2p complex (YDR536W_cycle_accumulation_sec_acc_Kar2p_complex)
   140 H2O + 140 ATP + YDR536W_M9_misf2 → 140 H+ + 140 phosphate + 140 ADP + YDR536W_M9_misfolding_acc  (endoplasmic reticulum)

2120. YEL042W_ERNG_NG_OSTC_complex ER N-glycosylation (YEL042W_ERNG_NG_sec_OSTC_complex)
   3 Glucose(3)Mannose(9)GlucoseNAc(2)-PP-dolichol + YEL042W → 3 dolichyl phosphate + YEL042W_G3M9  (endoplasmic reticulum)

2121. YEL042W_ERNG_FLI_NG_Cwh41p_complex ER Glycan trimming I (YEL042W_ERNG_FLI_NG_sec_Cwh41p_complex)
   3 H2O + YEL042W_G3M9 → 3 D-glucose + YEL042W_G2M9  (endoplasmic reticulum)

2122. YEL042W_ERNG_FLII_NG_Rot2p_complex ER Glycan trimming II (YEL042W_ERNG_FLII_NG_sec_Rot2p_complex)
   3 H2O + YEL042W_G2M9 → 3 D-glucose + YEL042W_G1M9  (endoplasmic reticulum)

2123. YEL042W_ERNG_FLIII_NG_Rot2p_complex ER Glycan trimming III (YEL042W_ERNG_FLIII_NG_sec_Rot2p_complex)
   3 H2O + YEL042W_G1M9 → 3 D-glucose + YEL042W_M9  (endoplasmic reticulum)

2124. YEL042W_ERNG_FLIV_NG_Mns1p_complex ER demanosylation I (YEL042W_ERNG_FLIV_NG_sec_Mns1p_complex)
   3 H2O + YEL042W_M9 → 3 D-mannose + YEL042W_M8  (endoplasmic reticulum)

2125. YEL042W_M8_COPII_TransM_ERGL1B_sec_Sec12p_Sar1p_Sec23p_Sec24p_Bet1p_Bos1p_complex Pre budding complex forming for soluble proteins (YEL042W_COPII_TransM_ERGL1B_sec_Sec12p_Sar1p_Sec23p_Sec24p_Bet1p_Bos1p_complex)
   H2O + GTP + YEL042W_M8 → H+ + phosphate + GDP + YEL042W_M8_COP_coated  (endoplasmic reticulum)

2126. YEL042W M9 ERAD misfold sec Kar2p complex (YEL042W_misfold_ERAD_sec_Kar2p_complex)
   13 H2O + 13 ATP + YEL042W_M9 → 13 H+ + 13 phosphate + 13 ADP + YEL042W_M9_misf  (endoplasmic reticulum)

2127. YEL042W M9 ERAD2B (YEL042W_ERAD2B)
   YEL042W_M9_misf → YEL042W_M9_misf_G1  (endoplasmic reticulum)

2128. YEL042W_M9_ER demanosylation_s_ERAD3A_sec_Mns1p_complex (YEL042W_ERAD3A_sec_Mns1p_complex)
   3 H2O + YEL042W_M9_misf_G1 → 3 D-mannose + YEL042W_M9_misf_G2  (endoplasmic reticulum)

2129. YEL042W_M9_ERNG_FL_NG_Htm1p_Pdi1P complex ER demanosylation (YEL042W_ERAD4A_sec_Mnl1p_Pdi1p_complex)
   3 H2O + YEL042W_M9_misf_G2 → 3 D-mannose + YEL042W_M9_misf_G3  (endoplasmic reticulum)

2130. YEL042W M9 GPImisfoldII (YEL042W_ERAD5B)
   YEL042W_M9_misf_G3 → YEL042W_M9_misf_G4  (endoplasmic reticulum)

2131. YEL042W_M9_Survaliancecplx formation of misfoled protein_Yos9p_Hrd3p_Hrd1p_Usa1p_Der1p (YEL042W_ERADL_sec_Cue1p_Ubc6p_Ubc7p_Yos9p_Hrd1p_Hrd3p_Der1p_Usa1p_complex)
   YEL042W_M9_misf_G4 → YEL042W_M9_misf_G5  (endoplasmic reticulum)

2132. YEL042W M9 cycle accumulation (YEL042W_cycle_accumulation)
   YEL042W_M9_misf → YEL042W_M9_misf2  (endoplasmic reticulum)

2133. YEL042W M9 cycle accumulation sec acc kar2p complex (YEL042W_cycle_accumulation_sec_acc_Kar2p_complex)
   130 H2O + 130 ATP + YEL042W_M9_misf2 → 130 H+ + 130 phosphate + 130 ADP + YEL042W_M9_misfolding_acc  (endoplasmic reticulum)

2134. YFL011W_ERNG_NG_OSTC_complex ER N-glycosylation (YFL011W_ERNG_NG_sec_OSTC_complex)
   Glucose(3)Mannose(9)GlucoseNAc(2)-PP-dolichol + YFL011W → dolichyl phosphate + YFL011W_G3M9  (endoplasmic reticulum)

2135. YFL011W_ERNG_FLI_NG_Cwh41p_complex ER Glycan trimming I (YFL011W_ERNG_FLI_NG_sec_Cwh41p_complex)
   H2O + YFL011W_G3M9 → D-glucose + YFL011W_G2M9  (endoplasmic reticulum)

2136. YFL011W_ERNG_FLII_NG_Rot2p_complex ER Glycan trimming II (YFL011W_ERNG_FLII_NG_sec_Rot2p_complex)
   H2O + YFL011W_G2M9 → D-glucose + YFL011W_G1M9  (endoplasmic reticulum)

2137. YFL011W_ERNG_FLIII_NG_Rot2p_complex ER Glycan trimming III (YFL011W_ERNG_FLIII_NG_sec_Rot2p_complex)
   H2O + YFL011W_G1M9 → D-glucose + YFL011W_M9  (endoplasmic reticulum)

2138. YFL011W_ERNG_FLIV_NG_Mns1p_complex ER demanosylation I (YFL011W_ERNG_FLIV_NG_sec_Mns1p_complex)
   H2O + YFL011W_M9 → D-mannose + YFL011W_M8  (endoplasmic reticulum)

2139. YFL011W_M8_COPII_TransM_ERGL1B_sec_Sec12p_Sar1p_Sec23p_Sec24p_Bet1p_Bos1p_complex Pre budding complex forming for soluble proteins (YFL011W_COPII_TransM_ERGL1B_sec_Sec12p_Sar1p_Sec23p_Sec24p_Bet1p_Bos1p_complex)
   H2O + GTP + YFL011W_M8 → H+ + phosphate + GDP + YFL011W_M8_COP_coated  (endoplasmic reticulum)

2140. YFL011W M9 ERAD misfold sec Kar2p complex (YFL011W_misfold_ERAD_sec_Kar2p_complex)
   14 H2O + 14 ATP + YFL011W_M9 → 14 H+ + 14 phosphate + 14 ADP + YFL011W_M9_misf  (endoplasmic reticulum)

2141. YFL011W M9 ERAD2B (YFL011W_ERAD2B)
   YFL011W_M9_misf → YFL011W_M9_misf_G1  (endoplasmic reticulum)

2142. YFL011W_M9_ER demanosylation_s_ERAD3A_sec_Mns1p_complex (YFL011W_ERAD3A_sec_Mns1p_complex)
   H2O + YFL011W_M9_misf_G1 → D-mannose + YFL011W_M9_misf_G2  (endoplasmic reticulum)

2143. YFL011W_M9_ERNG_FL_NG_Htm1p_Pdi1P complex ER demanosylation (YFL011W_ERAD4A_sec_Mnl1p_Pdi1p_complex)
   H2O + YFL011W_M9_misf_G2 → D-mannose + YFL011W_M9_misf_G3  (endoplasmic reticulum)

2144. YFL011W M9 GPImisfoldII (YFL011W_ERAD5B)
   YFL011W_M9_misf_G3 → YFL011W_M9_misf_G4  (endoplasmic reticulum)

2145. YFL011W_M9_Survaliancecplx formation of misfoled protein_Yos9p_Hrd3p_Hrd1p_Usa1p_Der1p (YFL011W_ERADL_sec_Cue1p_Ubc6p_Ubc7p_Yos9p_Hrd1p_Hrd3p_Der1p_Usa1p_complex)
   YFL011W_M9_misf_G4 → YFL011W_M9_misf_G5  (endoplasmic reticulum)

2146. YFL011W M9 cycle accumulation (YFL011W_cycle_accumulation)
   YFL011W_M9_misf → YFL011W_M9_misf2  (endoplasmic reticulum)

2147. YFL011W M9 cycle accumulation sec acc kar2p complex (YFL011W_cycle_accumulation_sec_acc_Kar2p_complex)
   140 H2O + 140 ATP + YFL011W_M9_misf2 → 140 H+ + 140 phosphate + 140 ADP + YFL011W_M9_misfolding_acc  (endoplasmic reticulum)

2148. YGL022W_ERNG_NG_OSTC_complex ER N-glycosylation (YGL022W_ERNG_NG_sec_OSTC_complex)
   3 Glucose(3)Mannose(9)GlucoseNAc(2)-PP-dolichol + YGL022W → 3 dolichyl phosphate + YGL022W_G3M9  (endoplasmic reticulum)

2149. YGL022W_ERNG_FLI_NG_Cwh41p_complex ER Glycan trimming I (YGL022W_ERNG_FLI_NG_sec_Cwh41p_complex)
   3 H2O + YGL022W_G3M9 → 3 D-glucose + YGL022W_G2M9  (endoplasmic reticulum)

2150. YGL022W_ERNG_FLII_NG_Rot2p_complex ER Glycan trimming II (YGL022W_ERNG_FLII_NG_sec_Rot2p_complex)
   3 H2O + YGL022W_G2M9 → 3 D-glucose + YGL022W_G1M9  (endoplasmic reticulum)

2151. YGL022W_ERNG_FLIII_NG_Rot2p_complex ER Glycan trimming III (YGL022W_ERNG_FLIII_NG_sec_Rot2p_complex)
   3 H2O + YGL022W_G1M9 → 3 D-glucose + YGL022W_M9  (endoplasmic reticulum)

2152. YGL022W_ERNG_FLIV_NG_Mns1p_complex ER demanosylation I (YGL022W_ERNG_FLIV_NG_sec_Mns1p_complex)
   3 H2O + YGL022W_M9 → 3 D-mannose + YGL022W_M8  (endoplasmic reticulum)

2153. YGL022W_M8_COPII_TransM_ERGL1B_sec_Sec12p_Sar1p_Sec23p_Sec24p_Bet1p_Bos1p_complex Pre budding complex forming for soluble proteins (YGL022W_COPII_TransM_ERGL1B_sec_Sec12p_Sar1p_Sec23p_Sec24p_Bet1p_Bos1p_complex)
   H2O + GTP + YGL022W_M8 → H+ + phosphate + GDP + YGL022W_M8_COP_coated  (endoplasmic reticulum)

2154. YGL022W M9 ERAD misfold sec Kar2p complex (YGL022W_misfold_ERAD_sec_Kar2p_complex)
   18 H2O + 18 ATP + YGL022W_M9 → 18 H+ + 18 phosphate + 18 ADP + YGL022W_M9_misf  (endoplasmic reticulum)

2155. YGL022W M9 ERAD2B (YGL022W_ERAD2B)
   YGL022W_M9_misf → YGL022W_M9_misf_G1  (endoplasmic reticulum)

2156. YGL022W_M9_ER demanosylation_s_ERAD3A_sec_Mns1p_complex (YGL022W_ERAD3A_sec_Mns1p_complex)
   3 H2O + YGL022W_M9_misf_G1 → 3 D-mannose + YGL022W_M9_misf_G2  (endoplasmic reticulum)

2157. YGL022W_M9_ERNG_FL_NG_Htm1p_Pdi1P complex ER demanosylation (YGL022W_ERAD4A_sec_Mnl1p_Pdi1p_complex)
   3 H2O + YGL022W_M9_misf_G2 → 3 D-mannose + YGL022W_M9_misf_G3  (endoplasmic reticulum)

2158. YGL022W M9 GPImisfoldII (YGL022W_ERAD5B)
   YGL022W_M9_misf_G3 → YGL022W_M9_misf_G4  (endoplasmic reticulum)

2159. YGL022W M9 sec Cue1p Ubc6p Ubc7p Hrd1p Hrd3p Der1p complex (YGL022W_ERADM_sec_Cue1p_Ubc6p_Ubc7p_Hrd1p_Hrd3p_Der1p_complex)
   YGL022W_M9_misf_G4 → YGL022W_M9_misf_G5  (endoplasmic reticulum)

2160. YGL022W M9 ERADM2 sec Cue1p Ubc6p Ubc7p Doa10p complex (YGL022W_ERADM2_sec_Cue1p_Ubc6p_Ubc7p_Doa10p_complex)
   YGL022W_M9_misf_G4 → YGL022W_M9_misf_G5  (endoplasmic reticulum)

2161. YGL022W M9 cycle accumulation (YGL022W_cycle_accumulation)
   YGL022W_M9_misf → YGL022W_M9_misf2  (endoplasmic reticulum)

2162. YGL022W M9 cycle accumulation sec acc kar2p complex (YGL022W_cycle_accumulation_sec_acc_Kar2p_complex)
   180 H2O + 180 ATP + YGL022W_M9_misf2 → 180 H+ + 180 phosphate + 180 ADP + YGL022W_M9_misfolding_acc  (endoplasmic reticulum)

2163. YGL027C_ERNG_NG_OSTC_complex ER N-glycosylation (YGL027C_ERNG_NG_sec_OSTC_complex)
   4 Glucose(3)Mannose(9)GlucoseNAc(2)-PP-dolichol + YGL027C → 4 dolichyl phosphate + YGL027C_G3M9  (endoplasmic reticulum)